Metabolic pathways - 'Nostoc azollae' 0708 (part 1 of 6)
KEGG pathway naz01100
Organism: 'Nostoc azollae' 0708 (Prokaryotes > Bacteria > Cyanobacteriota > Trichormus)
Derived from the reference map by orthology, which does not show that the pathway is active here.
Only part of this genome's gene assignments is listed here.
Class: Pathway map

Fatty acid biosynthesis, elongation (module M00083, complete in this genome):
Step 1: Acetyl-[acyl-carrier protein] + Malonyl-[acyl-carrier protein] <=> Acetoacetyl-[acp]. Reaction R04355.
Step 2: Acetoacetyl-[acp] <=> (3R)-3-Hydroxybutanoyl-[acyl-carrier protein]. (3R)-3-Hydroxybutanoyl-[acyl-carrier protein] + NADP+ <=> Acetoacetyl-[acp] + NADPH + H+ (R04533, EC 1.1.1.100). Catalysed by 3-oxoacyl-[acyl-carrier protein] reductase: Aazo_1105.
Step 3: (3R)-3-Hydroxybutanoyl-[acyl-carrier protein] <=> But-2-enoyl-[acyl-carrier protein]. (3R)-3-Hydroxybutanoyl-[acyl-carrier protein] <=> But-2-enoyl-[acyl-carrier protein] + H2O (R04428, EC 4.2.1.59). Catalysed by 3-hydroxyacyl-[acyl-carrier-protein] dehydratase: Aazo_3739.
Step 4: But-2-enoyl-[acyl-carrier protein] <=> Butyryl-[acp]. Butyryl-[acp] + NAD+ <=> But-2-enoyl-[acyl-carrier protein] + NADH + H+ (R04429, EC 1.3.1.9). Catalysed by enoyl-[acyl-carrier protein] reductase I: Aazo_1064. Alternatively: Butyryl-[acp] + NADP+ <=> But-2-enoyl-[acyl-carrier protein] + NADPH + H+ (R04430, EC 1.3.1.10). Catalysed by enoyl-[acyl-carrier protein] reductase I: Aazo_1064.
Step 5: Butyryl-[acp] + Malonyl-[acyl-carrier protein] <=> 3-Oxohexanoyl-[acp]. Reaction R04952.
Step 6: 3-Oxohexanoyl-[acp] <=> (3R)-3-Hydroxyhexanoyl-[acyl-carrier protein]. (3R)-3-Hydroxyhexanoyl-[acyl-carrier protein] + NADP+ <=> 3-Oxohexanoyl-[acp] + NADPH + H+ (R04953, EC 1.1.1.100). Catalysed by 3-oxoacyl-[acyl-carrier protein] reductase: Aazo_1105.
Step 7: (3R)-3-Hydroxyhexanoyl-[acyl-carrier protein] <=> trans-Hex-2-enoyl-[acp]. (3R)-3-Hydroxyhexanoyl-[acyl-carrier protein] <=> trans-Hex-2-enoyl-[acp] + H2O (R04954, EC 4.2.1.59). Catalysed by 3-hydroxyacyl-[acyl-carrier-protein] dehydratase: Aazo_3739.
Step 8: trans-Hex-2-enoyl-[acp] <=> Hexanoyl-[acp]. Hexanoyl-[acp] + NAD+ <=> trans-Hex-2-enoyl-[acp] + NADH + H+ (R04955, EC 1.3.1.9). Catalysed by enoyl-[acyl-carrier protein] reductase I: Aazo_1064. Alternatively: Hexanoyl-[acp] + NADP+ <=> trans-Hex-2-enoyl-[acp] + NADPH + H+ (R04956, EC 1.3.1.10). Catalysed by enoyl-[acyl-carrier protein] reductase I: Aazo_1064.
Step 9: Hexanoyl-[acp] + Malonyl-[acyl-carrier protein] <=> 3-Oxooctanoyl-[acp]. Reaction R04957.
Step 10: 3-Oxooctanoyl-[acp] <=> (3R)-3-Hydroxyoctanoyl-[acyl-carrier protein]. (3R)-3-Hydroxyoctanoyl-[acyl-carrier protein] + NADP+ <=> 3-Oxooctanoyl-[acp] + NADPH + H+ (R04536, EC 1.1.1.100). Catalysed by 3-oxoacyl-[acyl-carrier protein] reductase: Aazo_1105.
Step 11: (3R)-3-Hydroxyoctanoyl-[acyl-carrier protein] <=> trans-Oct-2-enoyl-[acp]. (3R)-3-Hydroxyoctanoyl-[acyl-carrier protein] <=> trans-Oct-2-enoyl-[acp] + H2O (R04537, EC 4.2.1.59). Catalysed by 3-hydroxyacyl-[acyl-carrier-protein] dehydratase: Aazo_3739.
Step 12: trans-Oct-2-enoyl-[acp] <=> Octanoyl-[acp]. Octanoyl-[acp] + NAD+ <=> trans-Oct-2-enoyl-[acp] + NADH + H+ (R04958, EC 1.3.1.9). Catalysed by enoyl-[acyl-carrier protein] reductase I: Aazo_1064. Alternatively: Octanoyl-[acp] + NADP+ <=> trans-Oct-2-enoyl-[acp] + NADPH + H+ (R04959, EC 1.3.1.10). Catalysed by enoyl-[acyl-carrier protein] reductase I: Aazo_1064.
Step 13: Octanoyl-[acp] + Malonyl-[acyl-carrier protein] <=> 3-Oxodecanoyl-[acp]. Reaction R04960.
Step 14: 3-Oxodecanoyl-[acp] <=> (3R)-3-Hydroxydecanoyl-[acyl-carrier protein]. (3R)-3-Hydroxydecanoyl-[acyl-carrier protein] + NADP+ <=> 3-Oxodecanoyl-[acp] + NADPH (R04534, EC 1.1.1.100). Catalysed by 3-oxoacyl-[acyl-carrier protein] reductase: Aazo_1105.
Step 15: (3R)-3-Hydroxydecanoyl-[acyl-carrier protein] <=> trans-Dec-2-enoyl-[acp]. (3R)-3-Hydroxydecanoyl-[acyl-carrier protein] <=> trans-Dec-2-enoyl-[acp] + H2O (R04535, EC 4.2.1.59). Catalysed by 3-hydroxyacyl-[acyl-carrier-protein] dehydratase: Aazo_3739.
Step 16: trans-Dec-2-enoyl-[acp] <=> Decanoyl-[acp]. Decanoyl-[acp] + NAD+ <=> trans-Dec-2-enoyl-[acp] + NADH + H+ (R04961, EC 1.3.1.9). Catalysed by enoyl-[acyl-carrier protein] reductase I: Aazo_1064. Alternatively: Decanoyl-[acp] + NADP+ <=> trans-Dec-2-enoyl-[acp] + NADPH + H+ (R04962, EC 1.3.1.10). Catalysed by enoyl-[acyl-carrier protein] reductase I: Aazo_1064.
Step 17: Decanoyl-[acp] + Malonyl-[acyl-carrier protein] <=> 3-Oxododecanoyl-[acp]. Reaction R04963.
Step 18: 3-Oxododecanoyl-[acp] <=> (3R)-3-Hydroxydodecanoyl-[acyl-carrier protein]. (3R)-3-Hydroxydodecanoyl-[acyl-carrier protein] + NADP+ <=> 3-Oxododecanoyl-[acp] + NADPH + H+ (R04964, EC 1.1.1.100). Catalysed by 3-oxoacyl-[acyl-carrier protein] reductase: Aazo_1105.
Step 19: (3R)-3-Hydroxydodecanoyl-[acyl-carrier protein] <=> trans-Dodec-2-enoyl-[acp]. (3R)-3-Hydroxydodecanoyl-[acyl-carrier protein] <=> trans-Dodec-2-enoyl-[acp] + H2O (R04965, EC 4.2.1.59). Catalysed by 3-hydroxyacyl-[acyl-carrier-protein] dehydratase: Aazo_3739.
Step 20: trans-Dodec-2-enoyl-[acp] <=> Dodecanoyl-[acyl-carrier protein]. Dodecanoyl-[acyl-carrier protein] + NAD+ <=> trans-Dodec-2-enoyl-[acp] + NADH + H+ (R04724, EC 1.3.1.9). Catalysed by enoyl-[acyl-carrier protein] reductase I: Aazo_1064. Alternatively: Dodecanoyl-[acyl-carrier protein] + NADP+ <=> trans-Dodec-2-enoyl-[acp] + NADPH + H+ (R04725, EC 1.3.1.10). Catalysed by enoyl-[acyl-carrier protein] reductase I: Aazo_1064.
Step 21: Dodecanoyl-[acyl-carrier protein] + Malonyl-[acyl-carrier protein] <=> 3-Oxotetradecanoyl-[acp]. Reaction R04726.
Step 22: 3-Oxotetradecanoyl-[acp] <=> (3R)-3-Hydroxytetradecanoyl-[acyl-carrier protein]. (3R)-3-Hydroxytetradecanoyl-[acyl-carrier protein] + NADP+ <=> 3-Oxotetradecanoyl-[acp] + NADPH + H+ (R04566, EC 1.1.1.100). Catalysed by 3-oxoacyl-[acyl-carrier protein] reductase: Aazo_1105.
Step 23: (3R)-3-Hydroxytetradecanoyl-[acyl-carrier protein] <=> trans-Tetradec-2-enoyl-[acp]. (3R)-3-Hydroxytetradecanoyl-[acyl-carrier protein] <=> trans-Tetradec-2-enoyl-[acp] + H2O (R04568, EC 4.2.1.59). Catalysed by 3-hydroxyacyl-[acyl-carrier-protein] dehydratase: Aazo_3739.
Step 24: trans-Tetradec-2-enoyl-[acp] <=> Tetradecanoyl-[acp]. Tetradecanoyl-[acp] + NAD+ <=> trans-Tetradec-2-enoyl-[acp] + NADH + H+ (R04966, EC 1.3.1.9). Catalysed by enoyl-[acyl-carrier protein] reductase I: Aazo_1064. Alternatively: Tetradecanoyl-[acp] + NADP+ <=> trans-Tetradec-2-enoyl-[acp] + NADPH + H+ (R04967, EC 1.3.1.10). Catalysed by enoyl-[acyl-carrier protein] reductase I: Aazo_1064.
Step 25: Tetradecanoyl-[acp] + Malonyl-[acyl-carrier protein] <=> 3-Oxohexadecanoyl-[acp]. Reaction R04968.
Step 26: 3-Oxohexadecanoyl-[acp] <=> (3R)-3-Hydroxypalmitoyl-[acyl-carrier protein]. (3R)-3-Hydroxypalmitoyl-[acyl-carrier protein] + NADP+ <=> 3-Oxohexadecanoyl-[acp] + NADPH + H+ (R04543, EC 1.1.1.100). Catalysed by 3-oxoacyl-[acyl-carrier protein] reductase: Aazo_1105.
Step 27: (3R)-3-Hydroxypalmitoyl-[acyl-carrier protein] <=> trans-Hexadec-2-enoyl-[acp]. (3R)-3-Hydroxypalmitoyl-[acyl-carrier protein] <=> trans-Hexadec-2-enoyl-[acp] + H2O (R04544, EC 4.2.1.59). Catalysed by 3-hydroxyacyl-[acyl-carrier-protein] dehydratase: Aazo_3739.
Step 28: trans-Hexadec-2-enoyl-[acp] <=> Hexadecanoyl-[acp]. Hexadecanoyl-[acp] + NAD+ <=> trans-Hexadec-2-enoyl-[acp] + NADH + H+ (R04969, EC 1.3.1.9). Catalysed by enoyl-[acyl-carrier protein] reductase I: Aazo_1064. Alternatively: Hexadecanoyl-[acp] + NADP+ <=> trans-Hexadec-2-enoyl-[acp] + NADPH + H+ (R04970, EC 1.3.1.10). Catalysed by enoyl-[acyl-carrier protein] reductase I: Aazo_1064.

Reductive pentose phosphate cycle (Calvin cycle) (module M00165, complete in this genome):
Step 1: CO2 + D-Ribulose 1,5-bisphosphate <=> 3-Phospho-D-glycerate. D-Ribulose 1,5-bisphosphate + CO2 + H2O <=> 2 3-Phospho-D-glycerate (R00024, EC 4.1.1.39). Catalysed by ribulose-bisphosphate carboxylase large chain: Aazo_2153; ribulose-bisphosphate carboxylase small chain: Aazo_2151.
Step 2: 3-Phospho-D-glycerate <=> 3-Phospho-D-glyceroyl phosphate. ATP + 3-Phospho-D-glycerate <=> ADP + 3-Phospho-D-glyceroyl phosphate (R01512, EC 2.7.2.3). Catalysed by phosphoglycerate kinase: Aazo_4275.
Step 3: 3-Phospho-D-glyceroyl phosphate <=> D-Glyceraldehyde 3-phosphate. D-Glyceraldehyde 3-phosphate + Orthophosphate + NAD+ <=> 3-Phospho-D-glyceroyl phosphate + NADH + H+ (R01061, EC 1.2.1.59). Catalysed by glyceraldehyde-3-phosphate dehydrogenase (NAD(P)+) (phosphorylating): Aazo_0813. Alternatively: D-Glyceraldehyde 3-phosphate + Orthophosphate + NADP+ <=> 3-Phospho-D-glyceroyl phosphate + NADPH + H+ (R01063, EC 1.2.1.59). Catalysed by glyceraldehyde-3-phosphate dehydrogenase (NAD(P)+) (phosphorylating): Aazo_0813.
Step 4: D-Glyceraldehyde 3-phosphate <=> Glycerone phosphate (R01015, EC 5.3.1.1). Catalysed by triosephosphate isomerase (TIM): Aazo_1078.
Step 5: D-Glyceraldehyde 3-phosphate + Glycerone phosphate <=> D-Fructose 1,6-bisphosphate. D-Fructose 1,6-bisphosphate <=> Glycerone phosphate + D-Glyceraldehyde 3-phosphate (R01068, EC 4.1.2.13). Catalysed by fructose-bisphosphate aldolase, class II: Aazo_4602; fructose-bisphosphate aldolase, class I: Aazo_2437.
Step 6: D-Fructose 1,6-bisphosphate <=> D-Fructose 6-phosphate. D-Fructose 1,6-bisphosphate + H2O <=> D-Fructose 6-phosphate + Orthophosphate (R00762, EC 3.1.3.11). Catalysed by fructose-1,6-bisphosphatase I: Aazo_1089; fructose-1,6-bisphosphatase II / sedoheptulose-1,7-bisphosphatase: Aazo_2776.
Step 7: D-Fructose 6-phosphate + D-Glyceraldehyde 3-phosphate <=> D-Erythrose 4-phosphate + D-Xylulose 5-phosphate (R01067, EC 2.2.1.1). Catalysed by transketolase: Aazo_0419, Aazo_1635.
Step 8: D-Erythrose 4-phosphate + Glycerone phosphate <=> Sedoheptulose 1,7-bisphosphate. Sedoheptulose 1,7-bisphosphate <=> Glycerone phosphate + D-Erythrose 4-phosphate (R01829, EC 4.1.2.13). Catalysed by fructose-bisphosphate aldolase, class II: Aazo_4602; fructose-bisphosphate aldolase, class I: Aazo_2437.
Step 9: From the product of step 7: D-Erythrose 4-phosphate + D-Fructose 6-phosphate <=> Sedoheptulose 7-phosphate + D-Glyceraldehyde 3-phosphate. Reaction R08575.
Step 10: From the product of step 8: Sedoheptulose 1,7-bisphosphate <=> Sedoheptulose 7-phosphate. Sedoheptulose 1,7-bisphosphate + H2O <=> Sedoheptulose 7-phosphate + Orthophosphate (R01845, EC 3.1.3.11, 3.1.3.37). Catalysed by fructose-1,6-bisphosphatase II / sedoheptulose-1,7-bisphosphatase: Aazo_2776.
Step 11: Sedoheptulose 7-phosphate + D-Glyceraldehyde 3-phosphate <=> D-Ribose 5-phosphate + D-Xylulose 5-phosphate (R01641, EC 2.2.1.1). Catalysed by transketolase: Aazo_0419, Aazo_1635.
Step 12: D-Ribose 5-phosphate <=> D-Ribulose 5-phosphate (R01056, EC 5.3.1.6). Catalysed by ribose 5-phosphate isomerase A: Aazo_4401.
Step 13: From the product of step 11: D-Xylulose 5-phosphate <=> D-Ribulose 5-phosphate. D-Ribulose 5-phosphate <=> D-Xylulose 5-phosphate (R01529, EC 5.1.3.1). Catalysed by ribulose-phosphate 3-epimerase: Aazo_3229.
Step 14: D-Ribulose 5-phosphate <=> D-Ribulose 1,5-bisphosphate. ATP + D-Ribulose 5-phosphate <=> ADP + D-Ribulose 1,5-bisphosphate (R01523, EC 2.7.1.19). Catalysed by phosphoribulokinase: Aazo_0113, Aazo_4839.

De novo purine biosynthesis, PRPP + glutamine => IMP (module M00048, complete in this genome):
Step 1: 5-Phospho-alpha-D-ribose 1-diphosphate + L-Glutamine <=> 5-Phosphoribosylamine. 5-Phosphoribosylamine + Diphosphate + L-Glutamate <=> L-Glutamine + 5-Phospho-alpha-D-ribose 1-diphosphate + H2O (R01072, EC 2.4.2.14). Catalysed by amidophosphoribosyltransferase: Aazo_3396.
Step 2: 5-Phosphoribosylamine <=> 5'-Phosphoribosylglycinamide. ATP + 5-Phosphoribosylamine + Glycine <=> ADP + Orthophosphate + 5'-Phosphoribosylglycinamide (R04144, EC 6.3.4.13). Catalysed by phosphoribosylamine---glycine ligase: Aazo_0779.
Step 3: 5'-Phosphoribosylglycinamide <=> 5'-Phosphoribosyl-N-formylglycinamide. 10-Formyltetrahydrofolate + 5'-Phosphoribosylglycinamide <=> Tetrahydrofolate + 5'-Phosphoribosyl-N-formylglycinamide (R04325, EC 2.1.2.2). Catalysed by phosphoribosylglycinamide formyltransferase 1: Aazo_0039. Alternatively: Formate + ATP + 5'-Phosphoribosylglycinamide <=> ADP + Orthophosphate + 5'-Phosphoribosyl-N-formylglycinamide (R06974, EC 6.3.1.21). Catalysed by phosphoribosylglycinamide formyltransferase 2: Aazo_0975.
Step 4: 5'-Phosphoribosyl-N-formylglycinamide <=> 2-(Formamido)-N1-(5'-phosphoribosyl)acetamidine. ATP + 5'-Phosphoribosyl-N-formylglycinamide + L-Glutamine + H2O <=> ADP + Orthophosphate + 2-(Formamido)-N1-(5'-phosphoribosyl)acetamidine + L-Glutamate (R04463, EC 6.3.5.3). Catalysed by phosphoribosylformylglycinamidine synthase subunit PurS: Aazo_3507; phosphoribosylformylglycinamidine synthase subunit PurQ / glutaminase: Aazo_3506; phosphoribosylformylglycinamidine synthase subunit PurL: Aazo_3394.
Step 5: 2-(Formamido)-N1-(5'-phosphoribosyl)acetamidine <=> Aminoimidazole ribotide. ATP + 2-(Formamido)-N1-(5'-phosphoribosyl)acetamidine <=> ADP + Orthophosphate + Aminoimidazole ribotide (R04208, EC 6.3.3.1). Catalysed by phosphoribosylformylglycinamidine cyclo-ligase: Aazo_3150.
Step 6: Aminoimidazole ribotide <=> 5-Carboxyamino-1-(5-phospho-D-ribosyl)imidazole. ATP + Aminoimidazole ribotide + HCO3- <=> ADP + Orthophosphate + 5-Carboxyamino-1-(5-phospho-D-ribosyl)imidazole (R07404, EC 6.3.4.18). Catalysed by 5-(carboxyamino)imidazole ribonucleotide synthase: Aazo_0363.
Step 7: 5-Carboxyamino-1-(5-phospho-D-ribosyl)imidazole <=> 1-(5-Phospho-D-ribosyl)-5-amino-4-imidazolecarboxylate (R07405, EC 5.4.99.18). Catalysed by 5-(carboxyamino)imidazole ribonucleotide mutase: Aazo_3623.
Step 8: 1-(5-Phospho-D-ribosyl)-5-amino-4-imidazolecarboxylate <=> 1-(5'-Phosphoribosyl)-5-amino-4-(N-succinocarboxamide)-imidazole. ATP + 1-(5-Phospho-D-ribosyl)-5-amino-4-imidazolecarboxylate + L-Aspartate <=> ADP + Orthophosphate + 1-(5'-Phosphoribosyl)-5-amino-4-(N-succinocarboxamide)-imidazole (R04591, EC 6.3.2.6). Catalysed by phosphoribosylaminoimidazole-succinocarboxamide synthase: Aazo_3742.
Step 9: 1-(5'-Phosphoribosyl)-5-amino-4-(N-succinocarboxamide)-imidazole <=> 1-(5'-Phosphoribosyl)-5-amino-4-imidazolecarboxamide. 1-(5'-Phosphoribosyl)-5-amino-4-(N-succinocarboxamide)-imidazole <=> Fumarate + 1-(5'-Phosphoribosyl)-5-amino-4-imidazolecarboxamide (R04559, EC 4.3.2.2). Catalysed by adenylosuccinate lyase: Aazo_2094.
Step 10: 1-(5'-Phosphoribosyl)-5-amino-4-imidazolecarboxamide <=> 1-(5'-Phosphoribosyl)-5-formamido-4-imidazolecarboxamide. 10-Formyltetrahydrofolate + 1-(5'-Phosphoribosyl)-5-amino-4-imidazolecarboxamide <=> Tetrahydrofolate + 1-(5'-Phosphoribosyl)-5-formamido-4-imidazolecarboxamide (R04560, EC 2.1.2.3). Catalysed by phosphoribosylaminoimidazolecarboxamide formyltransferase / IMP cyclohydrolase: Aazo_3178.
Step 11: 1-(5'-Phosphoribosyl)-5-formamido-4-imidazolecarboxamide <=> IMP. IMP + H2O <=> 1-(5'-Phosphoribosyl)-5-formamido-4-imidazolecarboxamide (R01127, EC 3.5.4.10). Catalysed by phosphoribosylaminoimidazolecarboxamide formyltransferase / IMP cyclohydrolase: Aazo_3178.

Heme biosynthesis, plants and bacteria, glutamate => heme (module M00121, complete in this genome):
Step 1: L-Glutamate <=> L-Glutamyl-tRNA(Glu). tRNA(Glu) + L-Glutamate + ATP <=> L-Glutamyl-tRNA(Glu) + Diphosphate + AMP (R05578, EC 6.1.1.17). Catalysed by glutamyl-tRNA synthetase: Aazo_3060.
Step 2: L-Glutamyl-tRNA(Glu) <=> (S)-4-Amino-5-oxopentanoate. L-Glutamyl-tRNA(Glu) + NADPH + H+ <=> (S)-4-Amino-5-oxopentanoate + tRNA(Glu) + NADP+ (R04109, EC 1.2.1.70). Catalysed by glutamyl-tRNA reductase: Aazo_2775.
Step 3: (S)-4-Amino-5-oxopentanoate <=> 5-Aminolevulinate. 5-Aminolevulinate <=> (S)-4-Amino-5-oxopentanoate (R02272, EC 5.4.3.8). Catalysed by glutamate-1-semialdehyde 2,1-aminomutase: Aazo_2675.
Step 4: 5-Aminolevulinate <=> Porphobilinogen. 2 5-Aminolevulinate <=> Porphobilinogen + 2 H2O (R00036, EC 4.2.1.24). Catalysed by porphobilinogen synthase: Aazo_4544.
Step 5: Porphobilinogen <=> Hydroxymethylbilane. 4 Porphobilinogen + H2O <=> Hydroxymethylbilane + 4 Ammonia (R00084, EC 2.5.1.61). Catalysed by hydroxymethylbilane synthase: Aazo_5131.
Step 6: Hydroxymethylbilane <=> Uroporphyrinogen III. Hydroxymethylbilane <=> Uroporphyrinogen III + H2O (R03165, EC 4.2.1.75). Catalysed by uroporphyrinogen-III synthase: Aazo_2092.
Step 7: Uroporphyrinogen III <=> Coproporphyrinogen III. Uroporphyrinogen III <=> Coproporphyrinogen III + 4 CO2 (R03197, EC 4.1.1.37). Catalysed by uroporphyrinogen decarboxylase: Aazo_5159.
Step 8: Coproporphyrinogen III <=> Protoporphyrinogen IX. Coproporphyrinogen III + Oxygen <=> Protoporphyrinogen IX + 2 CO2 + 2 H2O (R03220, EC 1.3.3.3). Catalysed by coproporphyrinogen III oxidase: Aazo_2620. Alternatively: Coproporphyrinogen III + 2 S-Adenosyl-L-methionine <=> Protoporphyrinogen IX + 2 CO2 + 2 L-Methionine + 2 5'-Deoxyadenosine (R06895, EC 1.3.98.3). Catalysed by oxygen-independent coproporphyrinogen III oxidase: Aazo_3386.
Step 9: Protoporphyrinogen IX <=> Protoporphyrin. Protoporphyrinogen IX + 3 Acceptor <=> Protoporphyrin + 3 Reduced acceptor (R12605, EC 1.3.99.-). Catalysed by protoporphyrinogen IX oxidase: Aazo_1468.
Step 10: Protoporphyrin <=> Heme. Reaction R00310.

Phylloquinone biosynthesis, chorismate (+ phytyl-PP) => phylloquinol (module M00932, complete in this genome):
Step 1: Chorismate <=> Isochorismate (R01717, EC 5.4.4.2). Catalysed by menaquinone-specific isochorismate synthase: Aazo_1395.
Step 2: Isochorismate <=> 2-Succinyl-5-enolpyruvyl-6-hydroxy-3-cyclohexene-1-carboxylate. Isochorismate + 2-Oxoglutarate <=> 2-Succinyl-5-enolpyruvyl-6-hydroxy-3-cyclohexene-1-carboxylate + CO2 (R08165, EC 2.2.1.9). Catalysed by 2-succinyl-5-enolpyruvyl-6-hydroxy-3-cyclohexene-1-carboxylate synthase: Aazo_0920.
Step 3: 2-Succinyl-5-enolpyruvyl-6-hydroxy-3-cyclohexene-1-carboxylate <=> (1R,6R)-6-Hydroxy-2-succinylcyclohexa-2,4-diene-1-carboxylate. 2-Succinyl-5-enolpyruvyl-6-hydroxy-3-cyclohexene-1-carboxylate <=> (1R,6R)-6-Hydroxy-2-succinylcyclohexa-2,4-diene-1-carboxylate + Pyruvate (R08166, EC 4.2.99.20). Catalysed by 2-succinyl-6-hydroxy-2,4-cyclohexadiene-1-carboxylate synthase: Aazo_3702.
Step 4: (1R,6R)-6-Hydroxy-2-succinylcyclohexa-2,4-diene-1-carboxylate <=> 2-Succinylbenzoate. 2-Succinylbenzoate + H2O <=> (1R,6R)-6-Hydroxy-2-succinylcyclohexa-2,4-diene-1-carboxylate (R04031, EC 4.2.1.113). Catalysed by o-succinylbenzoate synthase: Aazo_1393.
Step 5: 2-Succinylbenzoate <=> 2-Succinylbenzoyl-CoA. ATP + 2-Succinylbenzoate + CoA <=> AMP + Diphosphate + 2-Succinylbenzoyl-CoA (R04030, EC 6.2.1.26). Catalysed by o-succinylbenzoate---CoA ligase: Aazo_1392.
Step 6: 2-Succinylbenzoyl-CoA <=> 1,4-Dihydroxy-2-naphthoyl-CoA. 2-Succinylbenzoyl-CoA <=> 1,4-Dihydroxy-2-naphthoyl-CoA + H2O (R07263, EC 4.1.3.36). Catalysed by naphthoate synthase: Aazo_0919.
Step 7: 1,4-Dihydroxy-2-naphthoyl-CoA <=> 1,4-Dihydroxy-2-naphthoate. 1,4-Dihydroxy-2-naphthoyl-CoA + H2O <=> 1,4-Dihydroxy-2-naphthoate + CoA (R07262, EC 3.1.2.28). Catalysed by 1,4-dihydroxy-2-naphthoyl-CoA hydrolase: Aazo_1390.
Step 8: 1,4-Dihydroxy-2-naphthoate <=> 2-Carboxy-1,4-naphthoquinone. Reaction R12254.
Step 9: 2-Carboxy-1,4-naphthoquinone + Phytyl diphosphate <=> 2-Phytyl-1,4-naphthoquinone. Phytyl diphosphate + 2-Carboxy-1,4-naphthoquinone <=> 2-Phytyl-1,4-naphthoquinone + Diphosphate + CO2 (R12255, EC 2.5.1.130). Catalysed by 2-carboxy-1,4-naphthoquinone phytyltransferase: Aazo_1394.
Step 10: 2-Phytyl-1,4-naphthoquinone <=> Demethylphylloquinol. 2-Phytyl-1,4-naphthoquinone + NADPH + H+ <=> Demethylphylloquinol + NADP+ (R11061, EC 1.6.5.12). Catalysed by demethylphylloquinone reductase: Aazo_4817.
Step 11: Demethylphylloquinol <=> Phylloquinol. Demethylphylloquinol + S-Adenosyl-L-methionine <=> Phylloquinol + S-Adenosyl-L-homocysteine (R04994, EC 2.1.1.329). Catalysed by demethylphylloquinol methyltransferase: Aazo_4318.

C5 isoprenoid biosynthesis, non-mevalonate pathway (module M00096, complete in this genome):
Step 1: D-Glyceraldehyde 3-phosphate + Pyruvate <=> 1-Deoxy-D-xylulose 5-phosphate. Pyruvate + D-Glyceraldehyde 3-phosphate <=> 1-Deoxy-D-xylulose 5-phosphate + CO2 (R05636, EC 2.2.1.7). Catalysed by 1-deoxy-D-xylulose-5-phosphate synthase: Aazo_4395.
Step 2: 1-Deoxy-D-xylulose 5-phosphate <=> 2-C-Methyl-D-erythritol 4-phosphate. 2-C-Methyl-D-erythritol 4-phosphate + NADP+ <=> 1-Deoxy-D-xylulose 5-phosphate + NADPH + H+ (R05688, EC 1.1.1.267). Catalysed by 1-deoxy-D-xylulose-5-phosphate reductoisomerase: Aazo_0646.
Step 3: 2-C-Methyl-D-erythritol 4-phosphate <=> 4-(Cytidine 5'-diphospho)-2-C-methyl-D-erythritol. 2-C-Methyl-D-erythritol 4-phosphate + CTP <=> 4-(Cytidine 5'-diphospho)-2-C-methyl-D-erythritol + Diphosphate (R05633, EC 2.7.7.60). Catalysed by 2-C-methyl-D-erythritol 4-phosphate cytidylyltransferase: Aazo_0309.
Step 4: 4-(Cytidine 5'-diphospho)-2-C-methyl-D-erythritol <=> 2-Phospho-4-(cytidine 5'-diphospho)-2-C-methyl-D-erythritol. 4-(Cytidine 5'-diphospho)-2-C-methyl-D-erythritol + ATP <=> 2-Phospho-4-(cytidine 5'-diphospho)-2-C-methyl-D-erythritol + ADP (R05634, EC 2.7.1.148). Catalysed by 4-diphosphocytidyl-2-C-methyl-D-erythritol kinase: Aazo_3809.
Step 5: 2-Phospho-4-(cytidine 5'-diphospho)-2-C-methyl-D-erythritol <=> 2-C-Methyl-D-erythritol 2,4-cyclodiphosphate. 2-Phospho-4-(cytidine 5'-diphospho)-2-C-methyl-D-erythritol <=> 2-C-Methyl-D-erythritol 2,4-cyclodiphosphate + CMP (R05637, EC 4.6.1.12). Catalysed by 2-C-methyl-D-erythritol 2,4-cyclodiphosphate synthase: Aazo_1174.
Step 6: 2-C-Methyl-D-erythritol 2,4-cyclodiphosphate <=> 1-Hydroxy-2-methyl-2-butenyl 4-diphosphate. 2-C-Methyl-D-erythritol 2,4-cyclodiphosphate + 2 Reduced ferredoxin <=> 1-Hydroxy-2-methyl-2-butenyl 4-diphosphate + H2O + 2 Oxidized ferredoxin (R08689, EC 1.17.7.1). Catalysed by (E)-4-hydroxy-3-methylbut-2-enyl-diphosphate synthase: Aazo_0299. Alternatively: 1-Hydroxy-2-methyl-2-butenyl 4-diphosphate + H2O + Oxidized flavodoxin <=> 2-C-Methyl-D-erythritol 2,4-cyclodiphosphate + Reduced flavodoxin (R10859, EC 1.17.7.3). Catalysed by (E)-4-hydroxy-3-methylbut-2-enyl-diphosphate synthase: Aazo_0299.
Step 7: 1-Hydroxy-2-methyl-2-butenyl 4-diphosphate <=> Isopentenyl diphosphate. 1-Hydroxy-2-methyl-2-butenyl 4-diphosphate + 2 Reduced ferredoxin + 2 H+ <=> Isopentenyl diphosphate + 2 Oxidized ferredoxin + H2O (R05884, EC 1.17.7.4). Catalysed by 4-hydroxy-3-methylbut-2-en-1-yl diphosphate reductase: Aazo_1257.
Step 8: Isopentenyl diphosphate <=> Dimethylallyl diphosphate (R01123, EC 5.3.3.2). Catalysed by isopentenyl-diphosphate Delta-isomerase: Aazo_4596.

Lysine biosynthesis, DAP aminotransferase pathway, aspartate => lysine (module M00527, complete in this genome):
Step 1: L-Aspartate <=> 4-Phospho-L-aspartate. ATP + L-Aspartate <=> ADP + 4-Phospho-L-aspartate (R00480, EC 2.7.2.4). Catalysed by aspartate kinase: Aazo_2221.
Step 2: 4-Phospho-L-aspartate <=> L-Aspartate 4-semialdehyde. L-Aspartate 4-semialdehyde + Orthophosphate + NADP+ <=> 4-Phospho-L-aspartate + NADPH + H+ (R02291, EC 1.2.1.11). Catalysed by aspartate-semialdehyde dehydrogenase: Aazo_2919.
Step 3: L-Aspartate 4-semialdehyde <=> (2S,4S)-4-Hydroxy-2,3,4,5-tetrahydrodipicolinate. L-Aspartate 4-semialdehyde + Pyruvate <=> (2S,4S)-4-Hydroxy-2,3,4,5-tetrahydrodipicolinate + H2O (R10147, EC 4.3.3.7). Catalysed by 4-hydroxy-tetrahydrodipicolinate synthase: Aazo_2918.
Step 4: (2S,4S)-4-Hydroxy-2,3,4,5-tetrahydrodipicolinate <=> 2,3,4,5-Tetrahydrodipicolinate. 2,3,4,5-Tetrahydrodipicolinate + NAD+ + H2O <=> (2S,4S)-4-Hydroxy-2,3,4,5-tetrahydrodipicolinate + NADH + H+ (R04198, EC 1.17.1.8). Catalysed by 4-hydroxy-tetrahydrodipicolinate reductase: Aazo_1909. Alternatively: 2,3,4,5-Tetrahydrodipicolinate + NADP+ + H2O <=> (2S,4S)-4-Hydroxy-2,3,4,5-tetrahydrodipicolinate + NADPH + H+ (R04199, EC 1.17.1.8). Catalysed by 4-hydroxy-tetrahydrodipicolinate reductase: Aazo_1909.
Step 5: 2,3,4,5-Tetrahydrodipicolinate <=> LL-2,6-Diaminoheptanedioate. LL-2,6-Diaminoheptanedioate + 2-Oxoglutarate <=> 2,3,4,5-Tetrahydrodipicolinate + L-Glutamate + H2O (R07613, EC 2.6.1.83). Catalysed by LL-diaminopimelate aminotransferase: Aazo_1424, Aazo_3357.
Step 6: LL-2,6-Diaminoheptanedioate <=> meso-2,6-Diaminoheptanedioate (R02735, EC 5.1.1.7). Catalysed by diaminopimelate epimerase: Aazo_1418.
Step 7: meso-2,6-Diaminoheptanedioate <=> L-Lysine. meso-2,6-Diaminoheptanedioate <=> L-Lysine + CO2 (R00451, EC 4.1.1.20). Catalysed by diaminopimelate decarboxylase: Aazo_4736.

Citrate cycle, first carbon oxidation, oxaloacetate => 2-oxoglutarate (module M00010, complete in this genome):
Step 1: Oxaloacetate + Acetyl-CoA <=> Citrate. Citrate + CoA <=> Acetyl-CoA + H2O + Oxaloacetate (R00351, EC 2.3.3.5). Catalysed by 2-methylcitrate synthase: Aazo_0404.
Step 2: Citrate <=> Isocitrate. Citrate <=> cis-Aconitate + H2O (R01325, EC 4.2.1.3). Catalysed by aconitate hydratase 2 / 2-methylisocitrate dehydratase: Aazo_3996. Then: Isocitrate <=> cis-Aconitate + H2O (R01900, EC 4.2.1.3). Catalysed by aconitate hydratase 2 / 2-methylisocitrate dehydratase: Aazo_3996. Alternatively: Citrate <=> Isocitrate (R01324, EC 4.2.1.3). Catalysed by aconitate hydratase 2 / 2-methylisocitrate dehydratase: Aazo_3996.
Step 3: Isocitrate <=> 2-Oxoglutarate. Isocitrate + NADP+ <=> Oxalosuccinate + NADPH + H+ (R01899, EC 1.1.1.42). Catalysed by isocitrate dehydrogenase: Aazo_1215. Then: Oxalosuccinate <=> 2-Oxoglutarate + CO2 (R00268, EC 1.1.1.42). Catalysed by isocitrate dehydrogenase: Aazo_1215. Alternatively: Isocitrate + NADP+ <=> 2-Oxoglutarate + CO2 + NADPH + H+ (R00267, EC 1.1.1.42). Catalysed by isocitrate dehydrogenase: Aazo_1215.

Glycolysis, core module involving three-carbon compounds (module M00002, complete in this genome):
Step 1: Glycerone phosphate <=> D-Glyceraldehyde 3-phosphate. Reaction R01015 (Aazo_1078), as in step 4 of module M00165.
Step 2: D-Glyceraldehyde 3-phosphate <=> 3-Phospho-D-glyceroyl phosphate. Reaction R01061 (Aazo_0813), as in step 3 of module M00165. Alternatively: Reaction R01063 (Aazo_0813), as in step 3 of module M00165.
Step 3: 3-Phospho-D-glyceroyl phosphate <=> 3-Phospho-D-glycerate. Reaction R01512 (Aazo_4275), as in step 2 of module M00165.
Step 4: 3-Phospho-D-glycerate <=> 2-Phospho-D-glycerate. 2-Phospho-D-glycerate <=> 3-Phospho-D-glycerate (R01518, EC 5.4.2.12). Catalysed by 2,3-bisphosphoglycerate-independent phosphoglycerate mutase: Aazo_2546.
Step 5: 2-Phospho-D-glycerate <=> Phosphoenolpyruvate. 2-Phospho-D-glycerate <=> Phosphoenolpyruvate + H2O (R00658, EC 4.2.1.11). Catalysed by enolase 1/2/3: Aazo_1631.
Step 6: Phosphoenolpyruvate <=> Pyruvate. ATP + Pyruvate <=> ADP + Phosphoenolpyruvate (R00200, EC 2.7.1.40). Catalysed by pyruvate kinase: Aazo_2208.

UDP-MurNAc biosynthesis, Fru-6P => UDP-MurNAc (module M00995, complete in this genome):
Step 1: D-Fructose 6-phosphate <=> D-Glucosamine 6-phosphate. L-Glutamine + D-Fructose 6-phosphate <=> L-Glutamate + D-Glucosamine 6-phosphate (R00768, EC 2.6.1.16). Catalysed by glutamine---fructose-6-phosphate transaminase (isomerizing): Aazo_5218.
Step 2: D-Glucosamine 6-phosphate <=> alpha-D-Glucosamine 1-phosphate. alpha-D-Glucosamine 1-phosphate <=> D-Glucosamine 6-phosphate (R02060, EC 5.4.2.10). Catalysed by phosphoglucosamine mutase: Aazo_2853.
Step 3: alpha-D-Glucosamine 1-phosphate <=> N-Acetyl-alpha-D-glucosamine 1-phosphate. Acetyl-CoA + alpha-D-Glucosamine 1-phosphate <=> CoA + N-Acetyl-alpha-D-glucosamine 1-phosphate (R05332, EC 2.3.1.157). Catalysed by bifunctional UDP-N-acetylglucosamine pyrophosphorylase / glucosamine-1-phosphate N-acetyltransferase: Aazo_2348.
Step 4: N-Acetyl-alpha-D-glucosamine 1-phosphate <=> UDP-N-acetyl-alpha-D-glucosamine. UTP + N-Acetyl-alpha-D-glucosamine 1-phosphate <=> Diphosphate + UDP-N-acetyl-alpha-D-glucosamine (R00416, EC 2.7.7.23). Catalysed by bifunctional UDP-N-acetylglucosamine pyrophosphorylase / glucosamine-1-phosphate N-acetyltransferase: Aazo_2348.
Step 5: UDP-N-acetyl-alpha-D-glucosamine <=> UDP-N-acetyl-3-(1-carboxyvinyl)-D-glucosamine. Phosphoenolpyruvate + UDP-N-acetyl-alpha-D-glucosamine <=> UDP-N-acetyl-3-(1-carboxyvinyl)-D-glucosamine + Orthophosphate (R00660, EC 2.5.1.7). Catalysed by UDP-N-acetylglucosamine 1-carboxyvinyltransferase: Aazo_4500.
Step 6: UDP-N-acetyl-3-(1-carboxyvinyl)-D-glucosamine <=> UDP-N-acetylmuramate. UDP-N-acetylmuramate + NAD+ <=> UDP-N-acetyl-3-(1-carboxyvinyl)-D-glucosamine + NADH + H+ (R03191, EC 1.3.1.98). Catalysed by UDP-N-acetylmuramate dehydrogenase: Aazo_0816. Alternatively: UDP-N-acetylmuramate + NADP+ <=> UDP-N-acetyl-3-(1-carboxyvinyl)-D-glucosamine + NADPH + H+ (R03192, EC 1.3.1.98). Catalysed by UDP-N-acetylmuramate dehydrogenase: Aazo_0816.

PreQ1 biosynthesis, GTP => 7-Aminomethyl-7-deazaguanine (module M00988, complete in this genome):
Step 1: GTP <=> Formamidopyrimidine nucleoside triphosphate. GTP + H2O <=> Formamidopyrimidine nucleoside triphosphate (R00428, EC 3.5.4.16). Catalysed by GTP cyclohydrolase IA: Aazo_3367.
